One subsystem of EMBL GEMs Corynebacterium ihumii GD7, a genome-scale metabolic model of Corynebacterium ihumii GD7: 21 reactions and 16 genes.
The model file names no subsystems; reactions are grouped by the subsystem or pathway that their identifiers have in BiGG, VMH, KEGG or MetaCyc, so a group may be only a fragment of its pathway.

reaction | equation | compartment | EC | gene rule | PMID
Acetylornithine deacetylase | N2-Acetyl-L-ornithine + H2O → Acetate + Ornithine | cytosol | 3.5.1.16 | WP_034996789.1 or WP_035000114.1 | -
Ornithine carbamoyltransferase | Carbamoyl phosphate + Ornithine ⇌ L-Citrulline + H+ + Phosphate | cytosol | 2.1.3.3 | WP_034999922.1 | -
Argininosuccinate synthase | L-Aspartate + ATP + L-Citrulline → AMP + N(omega)-(L-Arginino)succinate + H+ + Diphosphate | cytosol | 6.3.4.5 | WP_034999924.1 | -
Argininosuccinate lyase | N(omega)-(L-Arginino)succinate ⇌ L-Arginine + Fumarate | cytosol | 4.3.2.1 | WP_035000016.1 | -
Ornithine cyclodeaminase | Ornithine → Ammonium + L-Proline | cytosol | 4.3.1.12 | WP_051106334.1 | -
Proline dehydrogenase | FAD + L-Proline → 1-Pyrroline-5-carboxylate + FADH2 + H+ | cytosol | 1.5.99.8 | WP_034998776.1 | -
1-pyrroline-5-carboxylate dehydrogenase | 1-Pyrroline-5-carboxylate + 2 H2O + NAD+ → L-Glutamate + H+ + NADH | cytosol | 1.5.1.12 | WP_034998776.1 | -
N-acetylglutamate synthase | Acetyl-CoA + L-Glutamate → N-Acetyl-L-glutamate + CoA + H+ | cytosol | 2.3.1.1 | WP_034999919.1 | -
Acetylglutamate kinase | N-Acetyl-L-glutamate + ATP → N-Acetyl-L-glutamyl 5-phosphate + ADP | cytosol | 2.7.2.8 | WP_034999920.1 | -
N-acetyl-g-glutamyl-phosphate reductase | N-Acetyl-L-glutamate 5-semialdehyde + NADP+ + Phosphate ⇌ N-Acetyl-L-glutamyl 5-phosphate + H+ + NADPH | cytosol | 1.2.1.38 | WP_034999918.1 | -
Acetylornithine transaminase | N2-Acetyl-L-ornithine + 2-Oxoglutarate ⇌ N-Acetyl-L-glutamate 5-semialdehyde + L-Glutamate | cytosol | 2.6.1.11 | WP_034999921.1 | -
N-acetylornithine deacetylase | N-Acetyl-L-glutamate 5-semialdehyde + H2O → Acetate + L-Glutamate 5-semialdehyde | cytosol | - | WP_034996789.1 or WP_035000114.1 | -
L-glutamate 5-semialdehyde dehydratase (spontaneous) | L-Glutamate 5-semialdehyde → 1-Pyrroline-5-carboxylate + H+ + H2O | cytosol | - | none (spontaneous) | -
Pyrroline-5-carboxylate reductase | 1-Pyrroline-5-carboxylate + 2 H+ + NADPH → NADP+ + L-Proline | cytosol | 1.5.1.2 | WP_034997090.1 | -
Pyrroline-5-carboxylate reductase(nadh) | 1-Pyrroline-5-carboxylate + 2 H+ + NADH → NAD+ + L-Proline | cytosol | 1.5.99.8 | WP_034997090.1 | -
Glutamate 5-kinase | ATP + L-Glutamate → ADP + L-Glutamate 5-phosphate | cytosol | 2.7.2.11 | WP_034998218.1 | -
Glutamate 5 semialdehyde dehydrogenase | L-Glutamate 5-phosphate + H+ + NADH → L-Glutamate 5-semialdehyde + NAD+ + Phosphate | cytosol | 1.2.1.41 | - | -
Carbamoyl-phosphate synthase (glutamine-hydrolysing) | 2 ATP + L-Glutamine + H2O + Bicarbonate → 2 ADP + Carbamoyl phosphate + L-Glutamate + 2 H+ + Phosphate | cytosol | 6.3.5.5 | WP_034998867.1 | -
Putrescine Transaminase | 2-Oxoglutarate + Putrescine → 4-Aminobutanal + L-Glutamate | cytosol | 2.6.1.82 | - | -
Succinate-semialdehyde dehydrogenase (NAD) | H2O + NAD+ + Succinic semialdehyde → 2 H+ + NADH + Succinate | cytosol | 1.2.1.24 | WP_034999184.1 | -
Succinate-semialdehyde dehydrogenase (NADP) | H2O + NADP+ + Succinic semialdehyde → 2 H+ + NADPH + Succinate | cytosol | 1.2.1.79 | WP_034999184.1 or WP_034999274.1 | -

Genes: WP_034999920.1, WP_034999919.1, WP_034996789.1, WP_035000114.1, WP_034999921.1, WP_034999918.1, WP_035000016.1, WP_034999924.1, WP_034998867.1, WP_034998218.1, WP_034999922.1, WP_051106334.1, WP_034998776.1, WP_034997090.1, WP_034999184.1, WP_034999274.1

Subsystem: Arginine and proline metabolism